Cardiolipin Biosynthesis CL(8:0/i-15:0/17:0/18:2(9Z,11Z)) (SMP0393608)

Organism: Homo sapiens
Category: Metabolite Pathway / Metabolic

Summary
Cardiolipin (CL) is an important component of the inner mitochondrial membrane where it constitutes about 20% of the total lipid composition. It is essential for the optimal function of numerous enzymes that are involved in mitochondrial energy metabolism (Wikipedia). Cardiolipin biosynthesis occurs mainly in the mitochondria, but there also exists an alternative synthesis route for CDP-diacylglycerol that takes place in the endoplasmic reticulum. This second route may supplement this pathway. All membrane-localized enzymes are coloured dark green in the image. First, dihydroxyacetone phosphate (or glycerone phosphate) from glycolysis is used by the cytosolic enzyme glycerol-3-phosphate dehydrogenase [NAD(+)] to synthesize sn-glycerol 3-phosphate. Second, the mitochondrial outer membrane enzyme glycerol-3-phosphate acyltransferase esterifies an acyl-group to the sn-1 position of sn-glycerol 3-phosphate to form 1-acyl-sn-glycerol 3-phosphate (lysophosphatidic acid or LPA). Third, the enzyme 1-acyl-sn-glycerol-3-phosphate acyltransferase converts LPA into phosphatidic acid (PA or 1,2-diacyl-sn-glycerol 3-phosphate) by esterifying an acyl-group to the sn-2 position of the glycerol backbone. PA is then transferred to the inner mitochondrial membrane to continue cardiolipin synthesis. Fourth, magnesium-dependent phosphatidate cytidylyltransferase catalyzes the conversion of PA into CDP-diacylglycerol. Fifth, CDP-diacylglycerol--glycerol-3-phosphate 3-phosphatidyltransferase synthesizes phosphatidylglycerophosphate (PGP). Sixth, phosphatidylglycerophosphatase and protein-tyrosine phosphatase dephosphorylates PGP to form phosphatidylglycerol (PG). Last, cardiolipin synthase catalyzes the synthesis of cardiolipin by transferring a phosphatidyl group from a second CDP-diacylglycerol to PG. It requires a divalent metal cation cofactor.

Reactions among these elements
1. Dihydroxyacetone phosphate + NADH => Glycerol 3-phosphate + NAD; catalysed by Glycerol-3-phosphate dehydrogenase [NAD(+)], cytoplasmic (GPD1)
2. Octanoyl-CoA + Glycerol 3-phosphate => Coenzyme A + LysoPA(8:0/0:0); catalysed by Glycerol-3-phosphate acyltransferase (GPAM)
3. LysoPA(8:0/0:0) + Isopentadecanoyl-CoA => Coenzyme A + PA(8:0/i-15:0); catalysed by 1-Acyl-sn-glycerol-3-phosphate acyltransferase epsilon

Proteins
Glycerol-3-phosphate dehydrogenase [NAD(+)], cytoplasmic (GPD1, P21695); 1-Acyl-sn-glycerol-3-phosphate acyltransferase epsilon (AGPAT5, Q9NUQ2); Phosphatidate cytidylyltransferase 2 (CDS2, O95674); CDP-diacylglycerol--glycerol-3-phosphate 3-phosphatidyltransferase, mitochondrial (PGS1, Q32NB8); Phosphatidylglycerophosphatase and protein-tyrosine phosphatase 1 (PTPMT1, Q8WUK0); Cardiolipin synthase (CRLS1, Q9UJA2); Glycerol-3-phosphate acyltransferase

Genes in the diagram
GPAM

Metabolites
Coenzyme A; Cytidine monophosphate; Cytidine triphosphate; Dihydroxyacetone phosphate; Glycerol 3-phosphate; Hydrogen Ion; Isopentadecanoyl-CoA; LysoPA(8:0/0:0); NAD; NADH; Octanoyl-CoA; PA(8:0/i-15:0); PG(16:0/16:0); Phosphate; Pyrophosphate; Water

References
PMID 16678169, PMID 21173190, PMID 22409430, PMID 16460752, PMID 24549054, PMID 7772607, PMID 14702039, PMID 17974005